One subsystem of AGORA2 Escherichia coli EC1738, a genome-scale metabolic model of Escherichia coli EC1738, version 2.01: 6 reactions and 11 genes.

reaction | equation | compartment | EC | gene rule | PMID
GTP:alpha-D-glucose-1-phosphate guanylyltransferase | D-Glucose 1-phosphate + GTP + H+ => GDP-glucose + Diphosphate | cytosol | - | ECEC1738_RS19610 or WP_000011613.1 | -
CDP-3,6-dideoxy-D-glucose 2-epimerase | CDP-3,6-dideoxy-D-glucose <=> CDP-3,6-dideoxy-D-mannose | cytosol | - | ECEC1738_RS02940 or WP_000866672.1 | -
ADP:glucose-1-phosphate adenylyltransferase | ADP + D-Glucose 1-phosphate + H+ <=> ADP alpha-D-glucoside(2-) + phosphate | cytosol | - | WP_001090366.1 | -
Glucose-1-Phosphate Thymidylyltransferase | dTTP + D-Glucose 1-phosphate + H+ => dTDP-glucose(2-) + Diphosphate | cytosol | 2.7.7.24 | WP_000676061.1 or ECEC1738_RS02925 | -
DTDPglucose 4, 6-Dehydratase | dTDP-glucose(2-) => dTDP-4-dehydro-6-deoxy-alpha-D-glucose(2-) + H2O | cytosol | 4.2.1.46 | ECEC1738_RS02930 or WP_001226597.1 | -
ATP:D-ribose-5-phosphate 1-phosphotransferase | ATP + alpha-D-Ribose 5-phosphate <=> ADP + H+ + D-Ribose 1,5-bisphosphate | cytosol | - | ECEC1738_RS16720 or WP_000068079.1 | -

Genes: ECEC1738_RS19610, WP_000011613.1, ECEC1738_RS02940, WP_000866672.1, WP_001090366.1, WP_000676061.1, ECEC1738_RS02925, ECEC1738_RS16720, WP_000068079.1, ECEC1738_RS02930, WP_001226597.1

Subsystem: Nucleotide sugar metabolism